One subsystem of Path2Models BMID000000140586, a genome-scale metabolic model of Haemophilus ducreyi (strain 35000HP / ATCC 700724): 1 reaction.
The model assigns no subsystems; reactions are grouped by the KEGG pathway of their KEGG reaction, so a group may be only a fragment of its pathway. Arrows are two-way because the pipeline did not curate directions.

- H(+) + NADH(2-) + acetyl-CoA(4-) <=> CoA + acetaldehyde + NAD(+) in the intracellular. acetaldehyde:NAD+ oxidoreductase (CoA-acetylating) (EC 1.2.1.10), no gene assigned. KEGG R00228.

Subsystem: Benzoate degradation